heterolactic fermentation in Phenylobacterium zucineum
Subsystem of Phenylobacterium-zucineum (paromita98/RECONSTRUCTION-OF-GENOME-SCALE-METABOLIC-MODEL), a genome-scale metabolic model of Phenylobacterium zucineum. It holds 54 reactions and 12 genes.

reaction | equation | compartment | EC | gene rule | PMID
ATP:D-glucose 6-phosphotransferase | D-Glucose + ATP -> H+ + ADP + D-glucose-6-phosphate | cytosol | 2.7.1.1, 2.7.1.2 | NC_011144_1_3685032_3684079 | -
D-glucose-6-phosphate aldose-ketose-isomerase | D-glucose-6-phosphate <-> D-fructose-6-phosphate | cytosol | 5.3.1.9 | NC_011144_1_327103_328590 | -
beta-D-Glucose 6-phosphate ketol-isomerase | beta-D-Glucose 6-phosphate <-> D-fructose-6-phosphate | cytosol | 5.3.1.9 | NC_011144_1_327103_328590 | -
D-glucose-6-phosphate:NADP+ 1-oxidoreductase | NADP + D-glucose-6-phosphate <-> H+ + NADPH + 6-phospho-D-glucono-1-5-lactone | cytosol | 1.1.1.49 | NC_011144_1_3692770_3691358 | -
6-Phospho-D-glucono-1,5-lactone lactonohydrolase | H2O + 6-phospho-D-glucono-1-5-lactone -> H+ + 6-Phospho-D-gluconate | cytosol | 3.1.1.31 | - | -
beta-D-Glucose-6-phosphate:NADP+ 1-oxoreductase | NADP + beta-D-Glucose 6-phosphate <-> H+ + NADPH + 6-phospho-D-glucono-1-5-lactone | cytosol | 1.1.1.49 | NC_011144_1_3692770_3691358 | -
D-glucose-6-phosphate:NADP+ 1-oxidoreductase | NADP + 6-O-phosphonato-alpha-D-glucopyranose <-> H+ + NADPH + 6-phospho-D-glucono-1-5-lactone | cytosol | 1.1.1.49 | NC_011144_1_3692770_3691358 | -
alpha-D-Glucose 6-phosphate ketol-isomerase | D-glucose-6-phosphate <-> beta-D-Glucose 6-phosphate | cytosol | 5.3.1.9 | NC_011144_1_327103_328590 | -
2-phospho-D-glycerate hydro-lyase (phosphoenolpyruvate-forming) | 2-Phospho-D-glycerate <-> H2O + Phosphoenolpyruvate | cytosol | 4.2.1.11 | NC_011144_1_1957917_1956661 | -
ATP:pyruvate 2-O-phosphotransferase | H+ + ADP + Phosphoenolpyruvate -> Pyruvate + ATP | cytosol | 2.7.1.40 | NC_011144_1_3688962_3687583 | -
(S)-Lactate:NAD+ oxidoreductase | NAD + L-Lactate <-> Pyruvate + H+ + NADH | cytosol | 1.1.1.27 | - | -
(R)-Lactate:NAD+ oxidoreductase | NAD + D-Lactate <-> Pyruvate + H+ + NADH | cytosol | 1.1.1.28 | - | -
GTP:pyruvate 2-O-phosphotransferase | H+ + Phosphoenolpyruvate + GDP -> Pyruvate + GTP | cytosol | 2.7.1.40 | NC_011144_1_3688962_3687583 | -
CTP:pyruvate 2-O-phosphotransferase | H+ + Phosphoenolpyruvate + CDP -> Pyruvate + CTP | cytosol | 2.7.1.40 | NC_011144_1_3688962_3687583 | -
UTP:pyruvate 2-O-phosphotransferase | H+ + UDP + Phosphoenolpyruvate -> Pyruvate + UTP | cytosol | 2.7.1.40 | NC_011144_1_3688962_3687583 | -
ITP:pyruvate 2-O-phosphotransferase | H+ + Phosphoenolpyruvate + IDP -> Pyruvate + ITP | cytosol | 2.7.1.40 | NC_011144_1_3688962_3687583 | -
dATP:pyruvate 2-O-phosphotransferase | H+ + Phosphoenolpyruvate + dADP -> Pyruvate + dATP | cytosol | 2.7.1.40 | NC_011144_1_3688962_3687583 | -
dGTP:pyruvate 2-O-phosphotransferase | H+ + Phosphoenolpyruvate + dGDP -> Pyruvate + dGTP | cytosol | 2.7.1.40 | NC_011144_1_3688962_3687583 | -
NTP:pyruvate O2-phosphotransferase | H+ + Phosphoenolpyruvate + NDP -> Pyruvate + NTP | cytosol | 2.7.1.40 | NC_011144_1_3688962_3687583 | -
Ethanol:NAD+ oxidoreductase | NAD + Ethanol <-> H+ + NADH + Acetaldehyde | cytosol | 1.1.1.1 | - | -
acetaldehyde:NAD+ oxidoreductase (CoA-acetylating) | NAD + CoA + Acetaldehyde <-> H+ + NADH + Acetyl-CoA | cytosol | 1.2.1.10 | - | -
acetyl-CoA:phosphate acetyltransferase | Phosphate + Acetyl-CoA <-> CoA + Acetylphosphate | cytosol | 2.3.1.8 | - | -
ATP:D-fructose 6-phosphotransferase | ATP + D-Fructose -> H+ + ADP + D-fructose-6-phosphate | cytosol | 2.7.1.4 | NC_011144_1_1485129_1484275 | -
Glycerol:NAD+ oxidoreductase | NAD + Glycerol <-> H+ + NADH + D-Glyceraldehyde | cytosol | 1.1.1.1 | - | -
butanal:NAD+ oxidoreductase (CoA-acylating) | NAD + CoA + Butanal <-> H+ + NADH + Butyryl-CoA | cytosol | 1.2.1.10 | - | -
2,3-bisphospho-D-glycerate 2-phosphohydrolase | H2O + DPG -> 2 H+ + 3-Phosphoglycerate + Phosphate | cytosol | 5.4.2.11, 3.1.3.13 | NC_011143_1_32665_31997 or NC_011144_1_3378067_3377366 | -
ATP:3-phospho-D-glycerate 1-phosphotransferase | 3-Phosphoglycerate + ATP <-> ADP + 1,3-Bisphospho-D-glycerate | cytosol | 2.7.2.3 | NC_011143_1_47366_46185 or NC_011144_1_3622724_3623923 | -
D-Glyceraldehyde-3-phosphate:NAD+ oxidoreductase(phosphorylating) | Phosphate + NAD + Glyceraldehyde3-phosphate <-> H+ + NADH + 1,3-Bisphospho-D-glycerate | cytosol | 1.2.1.12 | NC_011144_1_3621700_3622704 | -
2-Phospho-D-glycerate 2,3-phosphomutase | 2-Phospho-D-glycerate <-> 3-Phosphoglycerate | cytosol | 5.4.2.11, 3.1.3.13 | NC_011143_1_32665_31997 or NC_011144_1_3378067_3377366 | -
D-Ribulose-5-phosphate 3-epimerase | D-Ribulose5-phosphate <-> D-Xylulose5-phosphate | cytosol | 5.1.3.1 | NC_011144_1_3961889_3961245 | -
D-Xylulose 5-phosphate D-glyceraldehyde-3-phosphate-lyase (adding phosphate; acetyl-phosphate-forming) | Phosphate + D-Xylulose5-phosphate -> H2O + Acetylphosphate + Glyceraldehyde3-phosphate | cytosol | 4.1.2.9 | - | -
ATP:beta-D-glucose 6-phosphotransferase | beta-D-Glucose + ATP -> H+ + ADP + beta-D-Glucose 6-phosphate | cytosol | 2.7.1.1, 2.7.1.2 | NC_011144_1_3685032_3684079 | -
Retinol:NAD+ oxidoreductase | NAD + Retinol <-> H+ + NADH + Retinal | cytosol | 1.1.1.1 | - | -
Propane-1,3-diol:NAD+ 1-oxidoreductase | H+ + NADH + Propanal <-> NAD + Optal | cytosol | 1.1.1.1 | - | -
Phenylethylalcohol:NAD+ oxidoreductase | NAD + 2-phenylethanol <-> H+ + NADH + alpha-Tolualdehyde | cytosol | 1.1.1.1 | - | -
3-Mercaptolactate:NAD+ oxidoreductase | NAD + 3-Mercaptolactate <-> H+ + NADH + Mercaptopyruvate | cytosol | 1.1.1.27 | - | -
3-Phospho-D-erythronate hydro-lyase | 3-Phospho-D-erythronate <-> H2O + Phosphoenol-4-deoxy-3-tetrulosonate | cytosol | 4.2.1.11 | NC_011144_1_1957917_1956661 | -
4-Hydroxyphenylethanol:NAD+ oxidoreductase | NAD + Tyrosol <-> H+ + NADH + 4-Hydroxyphenylacetaldehyde | cytosol | 1.1.1.1 | - | -
rxn03282 | NAD + 5beta-Cholestane-3alpha,7alpha,26-triol <-> H+ + NADH + 3alpha,7alpha-Dihydroxy-5beta-cholestan-26-al | cytosol | 1.1.1.1 | - | -
3,4-Dihydroxyphenylethyleneglycol:NAD+ oxidoreductase | NAD + 3,4-Dihydroxyphenylethyleneglycol <-> H+ + NADH + 3,4-Dihydroxymandelaldehyde | cytosol | 1.1.1.1 | - | -
3-Methylbutanol:NAD(P) oxidoreductase | NAD + Isoamyl alcohol <-> H+ + NADH + 3-Methylbutanal | cytosol | 1.1.1.1 | - | -
1-hydroxymethylnaphthalene:NAD+ oxidoreductase | NAD + 1-Naphthalenemethanol <-> H+ + NADH + 1-Naphthaldehyde | cytosol | 1.1.1.1 | - | -
(2-naphthyl)methanol:NAD+ oxidoreductase | NAD + (2-Naphthyl)methanol <-> H+ + NADH + 2-Naphthaldehyde | cytosol | 1.1.1.1 | - | -
Trichloroethanol:NAD+ oxidoreductase | H+ + NADH + Chloral hydrate -> H2O + NAD + Trichloroethanol | cytosol | 1.1.1.1 | - | -
alcophosphamide:NAD+ oxidoreductase | H+ + NADH + Aldophosphamide <-> NAD + Alcophosphamide | cytosol | 1.1.1.1 | - | -
2-phenyl-1,3-propanediol monocarbamate:NAD+ oxidoreductase | NAD + 2-Phenyl-1,3-propanediol monocarbamate <-> H+ + NADH + 3-Carbamoyl-2-phenylpropionaldehyde | cytosol | 1.1.1.1 | - | -
4-hydroxy-5-phenyltetrahydro-1,3-oxazin-2-one:NAD+ oxidoreductase | NAD + 4-Hydroxy-5-phenyltetrahydro-1,3-oxazin-2-one <-> H+ + NADH + 5-Phenyl-1,3-oxazinane-2,4-dione | cytosol | 1.1.1.1 | - | -
trans-3-Chloro-2-propene-1-ol:NAD+ oxidoreductase | NAD + trans-3-Chloro-2-propene-1-ol <-> H+ + NADH + 3-Chloroallyl aldehyde | cytosol | 1.1.1.1 | - | -
cis-3-Chloro-2-propene-1-ol:NAD+ oxidoreductase | NAD + cis-3-Chloro-2-propene-1-ol <-> H+ + NADH + cis-3-Chloroallyl aldehyde | cytosol | 1.1.1.1 | - | -
ATP:D-fructose 6-phosphotransferase | ATP + D-Fructose -> H+ + ADP + 6-O-phosphonato-beta-D-fructofuranose | cytosol | 2.7.1.4 | NC_011144_1_1485129_1484275 | -
alpha-D-Glucose 6-phosphate ketol-isomerase | 6-O-phosphonato-alpha-D-glucopyranose <-> 6-O-phosphonato-beta-D-fructofuranose | cytosol | 5.3.1.9 | NC_011144_1_327103_328590 | -
ATP:alpha-D-glucose 6-phosphotransferase | ATP + ALPHA-D-GLUCOSE -> H+ + ADP + 6-O-phosphonato-alpha-D-glucopyranose | cytosol | 2.7.1.1, 2.7.1.2 | NC_011144_1_3685032_3684079 | -
ATP:D-fructose 6-phosphotransferase | ATP + FRUCTOSE -> H+ + ADP + 6-O-phosphonato-beta-D-fructofuranose | cytosol | 2.7.1.4 | NC_011144_1_1485129_1484275 | -
Ribulose Phosphate 3 Epimerase | L-ribulose-5-phosphate <-> L-Xylulose 5-phosphate | cytosol | 5.1.3.1 | NC_011144_1_3961889_3961245 | -